Pancreatic triacylglycerol lipase (gene PNLIP, UniProt P16233, HMDBP00221, locus 10q26.1); also called PL, Pancreatic lipase, PTL (part 8 of 28)

Organism: Homo sapiens

Associated metabolites
TG(20:0/15:0/20:4(8Z,11Z,14Z,17Z)); TG(20:0/15:0/20:5(5Z,8Z,11Z,14Z,17Z)); TG(20:0/15:0/22:5(7Z,10Z,13Z,16Z,19Z)); TG(20:0/15:0/22:6(4Z,7Z,10Z,13Z,16Z,19Z)); TG(20:0/15:0/O-18:0); TG(20:0/16:0/20:0); TG(20:0/16:0/22:0); TG(20:0/16:0/24:0); TG(20:0/16:0/14:1(9Z)); TG(20:0/16:0/16:1(9Z)); TG(20:0/16:0/18:1(11Z)); TG(20:0/16:0/18:1(9Z)); TG(20:0/16:0/20:1(11Z)); TG(20:0/16:0/20:3(5Z,8Z,11Z)); TG(20:0/16:0/22:1(13Z)); TG(20:0/16:0/24:1(15Z)); TG(20:0/16:0/18:2(9Z,12Z)); TG(20:0/16:0/18:3(6Z,9Z,12Z)); TG(20:0/16:0/20:2n6); TG(20:0/16:0/20:3n6); TG(20:0/16:0/20:4(5Z,8Z,11Z,14Z)); TG(20:0/16:0/22:2(13Z,16Z)); TG(20:0/16:0/22:4(7Z,10Z,13Z,16Z)); TG(20:0/16:0/22:5(4Z,7Z,10Z,13Z,16Z)); TG(20:0/16:0/18:3(9Z,12Z,15Z)); TG(20:0/16:0/18:4(6Z,9Z,12Z,15Z)); TG(20:0/16:0/20:4(8Z,11Z,14Z,17Z)); TG(20:0/16:0/20:5(5Z,8Z,11Z,14Z,17Z)); TG(20:0/16:0/22:5(7Z,10Z,13Z,16Z,19Z)); TG(20:0/16:0/22:6(4Z,7Z,10Z,13Z,16Z,19Z)); TG(20:0/16:0/O-18:0); TG(20:0/18:0/20:0); TG(20:0/18:0/22:0); TG(20:0/18:0/24:0); TG(20:0/18:0/14:1(9Z)); TG(20:0/18:0/16:1(9Z)); TG(20:0/18:0/18:1(11Z)); TG(20:0/18:0/18:1(9Z)); TG(20:0/18:0/20:1(11Z)); TG(20:0/18:0/20:3(5Z,8Z,11Z)); TG(20:0/18:0/22:1(13Z)); TG(20:0/18:0/24:1(15Z)); TG(20:0/18:0/18:2(9Z,12Z)); TG(20:0/18:0/18:3(6Z,9Z,12Z)); TG(20:0/18:0/20:2n6); TG(20:0/18:0/20:3n6); TG(20:0/18:0/20:4(5Z,8Z,11Z,14Z)); TG(20:0/18:0/22:2(13Z,16Z)); TG(20:0/18:0/22:4(7Z,10Z,13Z,16Z)); TG(20:0/18:0/22:5(4Z,7Z,10Z,13Z,16Z)); TG(20:0/18:0/18:3(9Z,12Z,15Z)); TG(20:0/18:0/18:4(6Z,9Z,12Z,15Z)); TG(20:0/18:0/20:4(8Z,11Z,14Z,17Z)); TG(20:0/18:0/20:5(5Z,8Z,11Z,14Z,17Z)); TG(20:0/18:0/22:5(7Z,10Z,13Z,16Z,19Z)); TG(20:0/18:0/22:6(4Z,7Z,10Z,13Z,16Z,19Z)); TG(20:0/18:0/O-18:0); TG(20:0/20:0/22:0); TG(20:0/20:0/24:0); TG(20:0/20:0/14:1(9Z)); TG(20:0/20:0/16:1(9Z)); TG(20:0/20:0/18:1(11Z)); TG(20:0/20:0/18:1(9Z)); TG(20:0/20:0/20:3(5Z,8Z,11Z)); TG(20:0/20:0/22:1(13Z)); TG(20:0/20:0/24:1(15Z)); TG(20:0/20:0/18:2(9Z,12Z)); TG(20:0/20:0/18:3(6Z,9Z,12Z)); TG(20:0/20:0/20:2n6); TG(20:0/20:0/20:3n6); TG(20:0/20:0/22:2(13Z,16Z)); TG(20:0/20:0/22:4(7Z,10Z,13Z,16Z)); TG(20:0/20:0/22:5(4Z,7Z,10Z,13Z,16Z)); TG(20:0/20:0/18:3(9Z,12Z,15Z)); TG(20:0/20:0/18:4(6Z,9Z,12Z,15Z)); TG(20:0/20:0/20:4(8Z,11Z,14Z,17Z)); TG(20:0/20:0/20:5(5Z,8Z,11Z,14Z,17Z)); TG(20:0/20:0/22:5(7Z,10Z,13Z,16Z,19Z)); TG(20:0/20:0/22:6(4Z,7Z,10Z,13Z,16Z,19Z)); TG(20:0/20:0/O-18:0); TG(20:0/22:0/20:0); TG(20:0/22:0/22:0); TG(20:0/22:0/24:0); TG(20:0/22:0/14:1(9Z)); TG(20:0/22:0/16:1(9Z)); TG(20:0/22:0/18:1(11Z)); TG(20:0/22:0/18:1(9Z)); TG(20:0/22:0/20:1(11Z)); TG(20:0/22:0/20:3(5Z,8Z,11Z)); TG(20:0/22:0/22:1(13Z)); TG(20:0/22:0/24:1(15Z)); TG(20:0/22:0/18:2(9Z,12Z)); TG(20:0/22:0/18:3(6Z,9Z,12Z)); TG(20:0/22:0/20:2n6); TG(20:0/22:0/20:3n6); TG(20:0/22:0/20:4(5Z,8Z,11Z,14Z)); TG(20:0/22:0/22:2(13Z,16Z)); TG(20:0/22:0/22:4(7Z,10Z,13Z,16Z)); TG(20:0/22:0/22:5(4Z,7Z,10Z,13Z,16Z)); TG(20:0/22:0/18:3(9Z,12Z,15Z)); TG(20:0/22:0/18:4(6Z,9Z,12Z,15Z)); TG(20:0/22:0/20:4(8Z,11Z,14Z,17Z)); TG(20:0/22:0/20:5(5Z,8Z,11Z,14Z,17Z)); TG(20:0/22:0/22:5(7Z,10Z,13Z,16Z,19Z)); TG(20:0/22:0/22:6(4Z,7Z,10Z,13Z,16Z,19Z)); TG(20:0/22:0/O-18:0); TG(20:0/24:0/20:0); TG(20:0/24:0/22:0); TG(20:0/24:0/24:0); TG(20:0/24:0/14:1(9Z)); TG(20:0/24:0/16:1(9Z)); TG(20:0/24:0/18:1(11Z)); TG(20:0/24:0/18:1(9Z)); TG(20:0/24:0/20:1(11Z)); TG(20:0/24:0/20:3(5Z,8Z,11Z)); TG(20:0/24:0/22:1(13Z)); TG(20:0/24:0/24:1(15Z)); TG(20:0/24:0/18:2(9Z,12Z)); TG(20:0/24:0/18:3(6Z,9Z,12Z)); TG(20:0/24:0/20:2n6); TG(20:0/24:0/20:3n6); TG(20:0/24:0/20:4(5Z,8Z,11Z,14Z)); TG(20:0/24:0/22:2(13Z,16Z)); TG(20:0/24:0/22:4(7Z,10Z,13Z,16Z)); TG(20:0/24:0/22:5(4Z,7Z,10Z,13Z,16Z)); TG(20:0/24:0/18:3(9Z,12Z,15Z)); TG(20:0/24:0/18:4(6Z,9Z,12Z,15Z)); TG(20:0/24:0/20:4(8Z,11Z,14Z,17Z)); TG(20:0/24:0/20:5(5Z,8Z,11Z,14Z,17Z)); TG(20:0/24:0/22:5(7Z,10Z,13Z,16Z,19Z)); TG(20:0/24:0/22:6(4Z,7Z,10Z,13Z,16Z,19Z)); TG(20:0/24:0/O-18:0); TG(20:0/14:1(9Z)/20:0); TG(20:0/14:1(9Z)/22:0); TG(20:0/14:1(9Z)/24:0); TG(20:0/14:1(9Z)/14:1(9Z)); TG(20:0/14:1(9Z)/16:1(9Z)); TG(20:0/14:1(9Z)/18:1(11Z)); TG(20:0/14:1(9Z)/18:1(9Z)); TG(20:0/14:1(9Z)/20:1(11Z)); TG(20:0/14:1(9Z)/20:3(5Z,8Z,11Z)); TG(20:0/14:1(9Z)/22:1(13Z)); TG(20:0/14:1(9Z)/24:1(15Z)); TG(20:0/14:1(9Z)/18:2(9Z,12Z)); TG(20:0/14:1(9Z)/18:3(6Z,9Z,12Z)); TG(20:0/14:1(9Z)/20:2n6); TG(20:0/14:1(9Z)/20:3n6); TG(20:0/14:1(9Z)/20:4(5Z,8Z,11Z,14Z)); TG(20:0/14:1(9Z)/22:2(13Z,16Z)); TG(20:0/14:1(9Z)/22:4(7Z,10Z,13Z,16Z)); TG(20:0/14:1(9Z)/22:5(4Z,7Z,10Z,13Z,16Z)); TG(20:0/14:1(9Z)/18:3(9Z,12Z,15Z)); TG(20:0/14:1(9Z)/18:4(6Z,9Z,12Z,15Z)); TG(20:0/14:1(9Z)/20:4(8Z,11Z,14Z,17Z)); TG(20:0/14:1(9Z)/20:5(5Z,8Z,11Z,14Z,17Z)); TG(20:0/14:1(9Z)/22:5(7Z,10Z,13Z,16Z,19Z)); TG(20:0/14:1(9Z)/22:6(4Z,7Z,10Z,13Z,16Z,19Z)); TG(20:0/14:1(9Z)/O-18:0); TG(20:0/16:1(9Z)/20:0); TG(20:0/16:1(9Z)/22:0); TG(20:0/16:1(9Z)/24:0); TG(20:0/16:1(9Z)/14:1(9Z)); TG(20:0/16:1(9Z)/16:1(9Z)); TG(20:0/16:1(9Z)/18:1(11Z)); TG(20:0/16:1(9Z)/18:1(9Z)); TG(20:0/16:1(9Z)/20:1(11Z)); TG(20:0/16:1(9Z)/20:3(5Z,8Z,11Z)); TG(20:0/16:1(9Z)/22:1(13Z)); TG(20:0/16:1(9Z)/24:1(15Z)); TG(20:0/16:1(9Z)/18:2(9Z,12Z)); TG(20:0/16:1(9Z)/18:3(6Z,9Z,12Z)); TG(20:0/16:1(9Z)/20:2n6); TG(20:0/16:1(9Z)/20:3n6); TG(20:0/16:1(9Z)/20:4(5Z,8Z,11Z,14Z)); TG(20:0/16:1(9Z)/22:2(13Z,16Z)); TG(20:0/16:1(9Z)/22:4(7Z,10Z,13Z,16Z)); TG(20:0/16:1(9Z)/22:5(4Z,7Z,10Z,13Z,16Z)); TG(20:0/16:1(9Z)/18:3(9Z,12Z,15Z)); TG(20:0/16:1(9Z)/18:4(6Z,9Z,12Z,15Z)); TG(20:0/16:1(9Z)/20:4(8Z,11Z,14Z,17Z)); TG(20:0/16:1(9Z)/20:5(5Z,8Z,11Z,14Z,17Z)); TG(20:0/16:1(9Z)/22:5(7Z,10Z,13Z,16Z,19Z)); TG(20:0/16:1(9Z)/22:6(4Z,7Z,10Z,13Z,16Z,19Z)); TG(20:0/16:1(9Z)/O-18:0); TG(20:0/18:1(11Z)/20:0); TG(20:0/18:1(11Z)/22:0); TG(20:0/18:1(11Z)/24:0); TG(20:0/18:1(11Z)/14:1(9Z)); TG(20:0/18:1(11Z)/16:1(9Z)); TG(20:0/18:1(11Z)/18:1(11Z)); TG(20:0/18:1(11Z)/18:1(9Z)); TG(20:0/18:1(11Z)/20:1(11Z)); TG(20:0/18:1(11Z)/20:3(5Z,8Z,11Z)); TG(20:0/18:1(11Z)/22:1(13Z)); TG(20:0/18:1(11Z)/24:1(15Z)); TG(20:0/18:1(11Z)/18:2(9Z,12Z)); TG(20:0/18:1(11Z)/18:3(6Z,9Z,12Z)); TG(20:0/18:1(11Z)/20:2n6); TG(20:0/18:1(11Z)/20:3n6); TG(20:0/18:1(11Z)/20:4(5Z,8Z,11Z,14Z)); TG(20:0/18:1(11Z)/22:2(13Z,16Z)); TG(20:0/18:1(11Z)/22:4(7Z,10Z,13Z,16Z)); TG(20:0/18:1(11Z)/22:5(4Z,7Z,10Z,13Z,16Z)); TG(20:0/18:1(11Z)/18:3(9Z,12Z,15Z)); TG(20:0/18:1(11Z)/18:4(6Z,9Z,12Z,15Z)); TG(20:0/18:1(11Z)/20:4(8Z,11Z,14Z,17Z)); TG(20:0/18:1(11Z)/20:5(5Z,8Z,11Z,14Z,17Z)); TG(20:0/18:1(11Z)/22:5(7Z,10Z,13Z,16Z,19Z)); TG(20:0/18:1(11Z)/22:6(4Z,7Z,10Z,13Z,16Z,19Z)); TG(20:0/18:1(11Z)/O-18:0); TG(20:0/18:1(9Z)/20:0); TG(20:0/18:1(9Z)/22:0); TG(20:0/18:1(9Z)/24:0); TG(20:0/18:1(9Z)/14:1(9Z)); TG(20:0/18:1(9Z)/16:1(9Z)); TG(20:0/18:1(9Z)/18:1(11Z)); TG(20:0/18:1(9Z)/18:1(9Z)); TG(20:0/18:1(9Z)/20:1(11Z)); TG(20:0/18:1(9Z)/20:3(5Z,8Z,11Z)); TG(20:0/18:1(9Z)/22:1(13Z)); TG(20:0/18:1(9Z)/24:1(15Z)); TG(20:0/18:1(9Z)/18:2(9Z,12Z)); TG(20:0/18:1(9Z)/18:3(6Z,9Z,12Z)); TG(20:0/18:1(9Z)/20:2n6); TG(20:0/18:1(9Z)/20:3n6); TG(20:0/18:1(9Z)/20:4(5Z,8Z,11Z,14Z)); TG(20:0/18:1(9Z)/22:2(13Z,16Z)); TG(20:0/18:1(9Z)/22:4(7Z,10Z,13Z,16Z)); TG(20:0/18:1(9Z)/22:5(4Z,7Z,10Z,13Z,16Z)); TG(20:0/18:1(9Z)/18:3(9Z,12Z,15Z)); TG(20:0/18:1(9Z)/18:4(6Z,9Z,12Z,15Z)); TG(20:0/18:1(9Z)/20:4(8Z,11Z,14Z,17Z)); TG(20:0/18:1(9Z)/20:5(5Z,8Z,11Z,14Z,17Z)); TG(20:0/18:1(9Z)/22:5(7Z,10Z,13Z,16Z,19Z)); TG(20:0/18:1(9Z)/22:6(4Z,7Z,10Z,13Z,16Z,19Z)); TG(20:0/18:1(9Z)/O-18:0); TG(20:0/20:1(11Z)/20:0); TG(20:0/20:1(11Z)/22:0); TG(20:0/20:1(11Z)/24:0); TG(20:0/20:1(11Z)/14:1(9Z)); TG(20:0/20:1(11Z)/16:1(9Z)); TG(20:0/20:1(11Z)/18:1(11Z)); TG(20:0/20:1(11Z)/18:1(9Z)); TG(20:0/20:1(11Z)/20:3(5Z,8Z,11Z)); TG(20:0/20:1(11Z)/22:1(13Z)); TG(20:0/20:1(11Z)/24:1(15Z)); TG(20:0/20:1(11Z)/18:2(9Z,12Z)); TG(20:0/20:1(11Z)/18:3(6Z,9Z,12Z)); TG(20:0/20:1(11Z)/20:2n6); TG(20:0/20:1(11Z)/20:3n6); TG(20:0/20:1(11Z)/22:2(13Z,16Z)); TG(20:0/20:1(11Z)/22:4(7Z,10Z,13Z,16Z)); TG(20:0/20:1(11Z)/22:5(4Z,7Z,10Z,13Z,16Z)); TG(20:0/20:1(11Z)/18:3(9Z,12Z,15Z)); TG(20:0/20:1(11Z)/18:4(6Z,9Z,12Z,15Z)); TG(20:0/20:1(11Z)/20:4(8Z,11Z,14Z,17Z)); TG(20:0/20:1(11Z)/20:5(5Z,8Z,11Z,14Z,17Z)); TG(20:0/20:1(11Z)/22:5(7Z,10Z,13Z,16Z,19Z)); TG(20:0/20:1(11Z)/22:6(4Z,7Z,10Z,13Z,16Z,19Z)); TG(20:0/20:1(11Z)/O-18:0); TG(20:0/20:3(5Z,8Z,11Z)/20:0); TG(20:0/20:3(5Z,8Z,11Z)/22:0); TG(20:0/20:3(5Z,8Z,11Z)/24:0); TG(20:0/20:3(5Z,8Z,11Z)/14:1(9Z)); TG(20:0/20:3(5Z,8Z,11Z)/16:1(9Z)); TG(20:0/20:3(5Z,8Z,11Z)/18:1(11Z)); TG(20:0/20:3(5Z,8Z,11Z)/18:1(9Z)); TG(20:0/20:3(5Z,8Z,11Z)/20:1(11Z)); TG(20:0/20:3(5Z,8Z,11Z)/20:3(5Z,8Z,11Z)); TG(20:0/20:3(5Z,8Z,11Z)/22:1(13Z)); TG(20:0/20:3(5Z,8Z,11Z)/24:1(15Z)); TG(20:0/20:3(5Z,8Z,11Z)/18:2(9Z,12Z)); TG(20:0/20:3(5Z,8Z,11Z)/18:3(6Z,9Z,12Z)); TG(20:0/20:3(5Z,8Z,11Z)/20:2n6); TG(20:0/20:3(5Z,8Z,11Z)/20:3n6); TG(20:0/20:3(5Z,8Z,11Z)/20:4(5Z,8Z,11Z,14Z)); TG(20:0/20:3(5Z,8Z,11Z)/22:2(13Z,16Z)); TG(20:0/20:3(5Z,8Z,11Z)/22:4(7Z,10Z,13Z,16Z)); TG(20:0/20:3(5Z,8Z,11Z)/22:5(4Z,7Z,10Z,13Z,16Z)); TG(20:0/20:3(5Z,8Z,11Z)/18:3(9Z,12Z,15Z)); TG(20:0/20:3(5Z,8Z,11Z)/18:4(6Z,9Z,12Z,15Z)); TG(20:0/20:3(5Z,8Z,11Z)/20:4(8Z,11Z,14Z,17Z)); TG(20:0/20:3(5Z,8Z,11Z)/20:5(5Z,8Z,11Z,14Z,17Z)); TG(20:0/20:3(5Z,8Z,11Z)/22:5(7Z,10Z,13Z,16Z,19Z)); TG(20:0/20:3(5Z,8Z,11Z)/22:6(4Z,7Z,10Z,13Z,16Z,19Z)); TG(20:0/20:3(5Z,8Z,11Z)/O-18:0); TG(20:0/22:1(13Z)/20:0); TG(20:0/22:1(13Z)/22:0); TG(20:0/22:1(13Z)/24:0); TG(20:0/22:1(13Z)/14:1(9Z)); TG(20:0/22:1(13Z)/16:1(9Z)); TG(20:0/22:1(13Z)/18:1(11Z)); TG(20:0/22:1(13Z)/18:1(9Z)); TG(20:0/22:1(13Z)/20:1(11Z)); TG(20:0/22:1(13Z)/20:3(5Z,8Z,11Z)); TG(20:0/22:1(13Z)/22:1(13Z)); TG(20:0/22:1(13Z)/24:1(15Z)); TG(20:0/22:1(13Z)/18:2(9Z,12Z)); TG(20:0/22:1(13Z)/18:3(6Z,9Z,12Z)); TG(20:0/22:1(13Z)/20:2n6); TG(20:0/22:1(13Z)/20:3n6); TG(20:0/22:1(13Z)/20:4(5Z,8Z,11Z,14Z)); TG(20:0/22:1(13Z)/22:2(13Z,16Z)); TG(20:0/22:1(13Z)/22:4(7Z,10Z,13Z,16Z)); TG(20:0/22:1(13Z)/22:5(4Z,7Z,10Z,13Z,16Z)); TG(20:0/22:1(13Z)/18:3(9Z,12Z,15Z)); TG(20:0/22:1(13Z)/18:4(6Z,9Z,12Z,15Z)); TG(20:0/22:1(13Z)/20:4(8Z,11Z,14Z,17Z)); TG(20:0/22:1(13Z)/20:5(5Z,8Z,11Z,14Z,17Z)); TG(20:0/22:1(13Z)/22:5(7Z,10Z,13Z,16Z,19Z)); TG(20:0/22:1(13Z)/22:6(4Z,7Z,10Z,13Z,16Z,19Z)); TG(20:0/22:1(13Z)/O-18:0); TG(20:0/24:1(15Z)/20:0); TG(20:0/24:1(15Z)/22:0); TG(20:0/24:1(15Z)/24:0); TG(20:0/24:1(15Z)/14:1(9Z)); TG(20:0/24:1(15Z)/16:1(9Z)); TG(20:0/24:1(15Z)/18:1(11Z)); TG(20:0/24:1(15Z)/18:1(9Z)); TG(20:0/24:1(15Z)/20:1(11Z)); TG(20:0/24:1(15Z)/20:3(5Z,8Z,11Z)); TG(20:0/24:1(15Z)/22:1(13Z)); TG(20:0/24:1(15Z)/24:1(15Z)); TG(20:0/24:1(15Z)/18:2(9Z,12Z)); TG(20:0/24:1(15Z)/18:3(6Z,9Z,12Z)); TG(20:0/24:1(15Z)/20:2n6); TG(20:0/24:1(15Z)/20:3n6); TG(20:0/24:1(15Z)/20:4(5Z,8Z,11Z,14Z)); TG(20:0/24:1(15Z)/22:2(13Z,16Z)); TG(20:0/24:1(15Z)/22:4(7Z,10Z,13Z,16Z)); TG(20:0/24:1(15Z)/22:5(4Z,7Z,10Z,13Z,16Z)); TG(20:0/24:1(15Z)/18:3(9Z,12Z,15Z)); TG(20:0/24:1(15Z)/18:4(6Z,9Z,12Z,15Z)); TG(20:0/24:1(15Z)/20:4(8Z,11Z,14Z,17Z)); TG(20:0/24:1(15Z)/20:5(5Z,8Z,11Z,14Z,17Z)); TG(20:0/24:1(15Z)/22:5(7Z,10Z,13Z,16Z,19Z)); TG(20:0/24:1(15Z)/22:6(4Z,7Z,10Z,13Z,16Z,19Z)); TG(20:0/24:1(15Z)/O-18:0); TG(20:0/18:2(9Z,12Z)/20:0); TG(20:0/18:2(9Z,12Z)/22:0); TG(20:0/18:2(9Z,12Z)/24:0); TG(20:0/18:2(9Z,12Z)/14:1(9Z)); TG(20:0/18:2(9Z,12Z)/16:1(9Z)); TG(20:0/18:2(9Z,12Z)/18:1(11Z)); TG(20:0/18:2(9Z,12Z)/18:1(9Z)); TG(20:0/18:2(9Z,12Z)/20:1(11Z)); TG(20:0/18:2(9Z,12Z)/20:3(5Z,8Z,11Z)); TG(20:0/18:2(9Z,12Z)/22:1(13Z)); TG(20:0/18:2(9Z,12Z)/24:1(15Z)); TG(20:0/18:2(9Z,12Z)/18:2(9Z,12Z)); TG(20:0/18:2(9Z,12Z)/18:3(6Z,9Z,12Z)); TG(20:0/18:2(9Z,12Z)/20:2n6); TG(20:0/18:2(9Z,12Z)/20:3n6); TG(20:0/18:2(9Z,12Z)/20:4(5Z,8Z,11Z,14Z)); TG(20:0/18:2(9Z,12Z)/22:2(13Z,16Z)); TG(20:0/18:2(9Z,12Z)/22:4(7Z,10Z,13Z,16Z)); TG(20:0/18:2(9Z,12Z)/22:5(4Z,7Z,10Z,13Z,16Z)); TG(20:0/18:2(9Z,12Z)/18:3(9Z,12Z,15Z)); TG(20:0/18:2(9Z,12Z)/18:4(6Z,9Z,12Z,15Z)); TG(20:0/18:2(9Z,12Z)/20:4(8Z,11Z,14Z,17Z)); TG(20:0/18:2(9Z,12Z)/20:5(5Z,8Z,11Z,14Z,17Z)); TG(20:0/18:2(9Z,12Z)/22:5(7Z,10Z,13Z,16Z,19Z)); TG(20:0/18:2(9Z,12Z)/22:6(4Z,7Z,10Z,13Z,16Z,19Z)); TG(20:0/18:2(9Z,12Z)/O-18:0); TG(20:0/18:3(6Z,9Z,12Z)/20:0); TG(20:0/18:3(6Z,9Z,12Z)/22:0); TG(20:0/18:3(6Z,9Z,12Z)/24:0); TG(20:0/18:3(6Z,9Z,12Z)/14:1(9Z)); TG(20:0/18:3(6Z,9Z,12Z)/16:1(9Z)); TG(20:0/18:3(6Z,9Z,12Z)/18:1(11Z)); TG(20:0/18:3(6Z,9Z,12Z)/18:1(9Z)); TG(20:0/18:3(6Z,9Z,12Z)/20:1(11Z)); TG(20:0/18:3(6Z,9Z,12Z)/20:3(5Z,8Z,11Z)); TG(20:0/18:3(6Z,9Z,12Z)/22:1(13Z)); TG(20:0/18:3(6Z,9Z,12Z)/24:1(15Z)); TG(20:0/18:3(6Z,9Z,12Z)/18:2(9Z,12Z)); TG(20:0/18:3(6Z,9Z,12Z)/18:3(6Z,9Z,12Z)); TG(20:0/18:3(6Z,9Z,12Z)/20:2n6); TG(20:0/18:3(6Z,9Z,12Z)/20:3n6); TG(20:0/18:3(6Z,9Z,12Z)/20:4(5Z,8Z,11Z,14Z)); TG(20:0/18:3(6Z,9Z,12Z)/22:2(13Z,16Z)); TG(20:0/18:3(6Z,9Z,12Z)/22:4(7Z,10Z,13Z,16Z)); TG(20:0/18:3(6Z,9Z,12Z)/22:5(4Z,7Z,10Z,13Z,16Z)); TG(20:0/18:3(6Z,9Z,12Z)/18:3(9Z,12Z,15Z)); TG(20:0/18:3(6Z,9Z,12Z)/18:4(6Z,9Z,12Z,15Z)); TG(20:0/18:3(6Z,9Z,12Z)/20:4(8Z,11Z,14Z,17Z)); TG(20:0/18:3(6Z,9Z,12Z)/20:5(5Z,8Z,11Z,14Z,17Z)); TG(20:0/18:3(6Z,9Z,12Z)/22:5(7Z,10Z,13Z,16Z,19Z)); TG(20:0/18:3(6Z,9Z,12Z)/22:6(4Z,7Z,10Z,13Z,16Z,19Z)); TG(20:0/18:3(6Z,9Z,12Z)/O-18:0); TG(20:0/20:2n6/20:0); TG(20:0/20:2n6/22:0); TG(20:0/20:2n6/24:0); TG(20:0/20:2n6/14:1(9Z)); TG(20:0/20:2n6/16:1(9Z)); TG(20:0/20:2n6/18:1(11Z)); TG(20:0/20:2n6/18:1(9Z)); TG(20:0/20:2n6/20:1(11Z)); TG(20:0/20:2n6/20:3(5Z,8Z,11Z)); TG(20:0/20:2n6/22:1(13Z)); TG(20:0/20:2n6/24:1(15Z)); TG(20:0/20:2n6/18:2(9Z,12Z)); TG(20:0/20:2n6/18:3(6Z,9Z,12Z)); TG(20:0/20:2n6/20:2n6); TG(20:0/20:2n6/20:3n6); TG(20:0/20:2n6/20:4(5Z,8Z,11Z,14Z)); TG(20:0/20:2n6/22:2(13Z,16Z)); TG(20:0/20:2n6/22:4(7Z,10Z,13Z,16Z)); TG(20:0/20:2n6/22:5(4Z,7Z,10Z,13Z,16Z)); TG(20:0/20:2n6/18:3(9Z,12Z,15Z)); TG(20:0/20:2n6/18:4(6Z,9Z,12Z,15Z)); TG(20:0/20:2n6/20:4(8Z,11Z,14Z,17Z)); TG(20:0/20:2n6/20:5(5Z,8Z,11Z,14Z,17Z)); TG(20:0/20:2n6/22:5(7Z,10Z,13Z,16Z,19Z)); TG(20:0/20:2n6/22:6(4Z,7Z,10Z,13Z,16Z,19Z)); TG(20:0/20:2n6/O-18:0); TG(20:0/20:3n6/20:0); TG(20:0/20:3n6/22:0); TG(20:0/20:3n6/24:0); TG(20:0/20:3n6/14:1(9Z)); TG(20:0/20:3n6/16:1(9Z)); TG(20:0/20:3n6/18:1(11Z)); TG(20:0/20:3n6/18:1(9Z)); TG(20:0/20:3n6/20:1(11Z)); TG(20:0/20:3n6/20:3(5Z,8Z,11Z)); TG(20:0/20:3n6/22:1(13Z)); TG(20:0/20:3n6/24:1(15Z)); TG(20:0/20:3n6/18:2(9Z,12Z)); TG(20:0/20:3n6/18:3(6Z,9Z,12Z)); TG(20:0/20:3n6/20:2n6); TG(20:0/20:3n6/20:3n6); TG(20:0/20:3n6/20:4(5Z,8Z,11Z,14Z)); TG(20:0/20:3n6/22:2(13Z,16Z)); TG(20:0/20:3n6/22:4(7Z,10Z,13Z,16Z)); TG(20:0/20:3n6/22:5(4Z,7Z,10Z,13Z,16Z)); TG(20:0/20:3n6/18:3(9Z,12Z,15Z)); TG(20:0/20:3n6/18:4(6Z,9Z,12Z,15Z)); TG(20:0/20:3n6/20:4(8Z,11Z,14Z,17Z)); TG(20:0/20:3n6/20:5(5Z,8Z,11Z,14Z,17Z)); TG(20:0/20:3n6/22:5(7Z,10Z,13Z,16Z,19Z)); TG(20:0/20:3n6/22:6(4Z,7Z,10Z,13Z,16Z,19Z)); TG(20:0/20:3n6/O-18:0); TG(20:0/20:4(5Z,8Z,11Z,14Z)/20:0); TG(20:0/20:4(5Z,8Z,11Z,14Z)/22:0); TG(20:0/20:4(5Z,8Z,11Z,14Z)/24:0); TG(20:0/20:4(5Z,8Z,11Z,14Z)/14:1(9Z)); TG(20:0/20:4(5Z,8Z,11Z,14Z)/16:1(9Z)); TG(20:0/20:4(5Z,8Z,11Z,14Z)/18:1(11Z)); TG(20:0/20:4(5Z,8Z,11Z,14Z)/18:1(9Z)); TG(20:0/20:4(5Z,8Z,11Z,14Z)/20:1(11Z)); TG(20:0/20:4(5Z,8Z,11Z,14Z)/20:3(5Z,8Z,11Z)); TG(20:0/20:4(5Z,8Z,11Z,14Z)/22:1(13Z)); TG(20:0/20:4(5Z,8Z,11Z,14Z)/24:1(15Z)); TG(20:0/20:4(5Z,8Z,11Z,14Z)/18:2(9Z,12Z)); TG(20:0/20:4(5Z,8Z,11Z,14Z)/18:3(6Z,9Z,12Z)); TG(20:0/20:4(5Z,8Z,11Z,14Z)/20:2n6); TG(20:0/20:4(5Z,8Z,11Z,14Z)/20:3n6); TG(20:0/20:4(5Z,8Z,11Z,14Z)/22:2(13Z,16Z)); TG(20:0/20:4(5Z,8Z,11Z,14Z)/22:4(7Z,10Z,13Z,16Z)); TG(20:0/20:4(5Z,8Z,11Z,14Z)/22:5(4Z,7Z,10Z,13Z,16Z)); TG(20:0/20:4(5Z,8Z,11Z,14Z)/18:3(9Z,12Z,15Z)); TG(20:0/20:4(5Z,8Z,11Z,14Z)/18:4(6Z,9Z,12Z,15Z)); TG(20:0/20:4(5Z,8Z,11Z,14Z)/20:4(8Z,11Z,14Z,17Z)); TG(20:0/20:4(5Z,8Z,11Z,14Z)/20:5(5Z,8Z,11Z,14Z,17Z)); TG(20:0/20:4(5Z,8Z,11Z,14Z)/22:5(7Z,10Z,13Z,16Z,19Z)); TG(20:0/20:4(5Z,8Z,11Z,14Z)/22:6(4Z,7Z,10Z,13Z,16Z,19Z)); TG(20:0/20:4(5Z,8Z,11Z,14Z)/O-18:0); TG(20:0/22:2(13Z,16Z)/20:0); TG(20:0/22:2(13Z,16Z)/22:0); TG(20:0/22:2(13Z,16Z)/24:0); TG(20:0/22:2(13Z,16Z)/14:1(9Z)); TG(20:0/22:2(13Z,16Z)/16:1(9Z)); TG(20:0/22:2(13Z,16Z)/18:1(11Z)); TG(20:0/22:2(13Z,16Z)/18:1(9Z)); TG(20:0/22:2(13Z,16Z)/20:1(11Z)); TG(20:0/22:2(13Z,16Z)/20:3(5Z,8Z,11Z)); TG(20:0/22:2(13Z,16Z)/22:1(13Z)); TG(20:0/22:2(13Z,16Z)/24:1(15Z)); TG(20:0/22:2(13Z,16Z)/18:2(9Z,12Z)); TG(20:0/22:2(13Z,16Z)/18:3(6Z,9Z,12Z)); TG(20:0/22:2(13Z,16Z)/20:2n6); TG(20:0/22:2(13Z,16Z)/20:3n6); TG(20:0/22:2(13Z,16Z)/20:4(5Z,8Z,11Z,14Z)); TG(20:0/22:2(13Z,16Z)/22:2(13Z,16Z)); TG(20:0/22:2(13Z,16Z)/22:4(7Z,10Z,13Z,16Z)); TG(20:0/22:2(13Z,16Z)/22:5(4Z,7Z,10Z,13Z,16Z)); TG(20:0/22:2(13Z,16Z)/18:3(9Z,12Z,15Z)); TG(20:0/22:2(13Z,16Z)/18:4(6Z,9Z,12Z,15Z)); TG(20:0/22:2(13Z,16Z)/20:4(8Z,11Z,14Z,17Z)); TG(20:0/22:2(13Z,16Z)/20:5(5Z,8Z,11Z,14Z,17Z)); TG(20:0/22:2(13Z,16Z)/22:5(7Z,10Z,13Z,16Z,19Z)); TG(20:0/22:2(13Z,16Z)/22:6(4Z,7Z,10Z,13Z,16Z,19Z)); TG(20:0/22:2(13Z,16Z)/O-18:0); TG(20:0/22:4(7Z,10Z,13Z,16Z)/20:0); TG(20:0/22:4(7Z,10Z,13Z,16Z)/22:0); TG(20:0/22:4(7Z,10Z,13Z,16Z)/24:0); TG(20:0/22:4(7Z,10Z,13Z,16Z)/14:1(9Z)); TG(20:0/22:4(7Z,10Z,13Z,16Z)/16:1(9Z)); TG(20:0/22:4(7Z,10Z,13Z,16Z)/18:1(11Z)); TG(20:0/22:4(7Z,10Z,13Z,16Z)/18:1(9Z)); TG(20:0/22:4(7Z,10Z,13Z,16Z)/20:1(11Z)); TG(20:0/22:4(7Z,10Z,13Z,16Z)/20:3(5Z,8Z,11Z)); TG(20:0/22:4(7Z,10Z,13Z,16Z)/22:1(13Z)); TG(20:0/22:4(7Z,10Z,13Z,16Z)/24:1(15Z)); TG(20:0/22:4(7Z,10Z,13Z,16Z)/18:2(9Z,12Z)); TG(20:0/22:4(7Z,10Z,13Z,16Z)/18:3(6Z,9Z,12Z)); TG(20:0/22:4(7Z,10Z,13Z,16Z)/20:2n6); TG(20:0/22:4(7Z,10Z,13Z,16Z)/20:3n6); TG(20:0/22:4(7Z,10Z,13Z,16Z)/20:4(5Z,8Z,11Z,14Z)); TG(20:0/22:4(7Z,10Z,13Z,16Z)/22:2(13Z,16Z)); TG(20:0/22:4(7Z,10Z,13Z,16Z)/22:4(7Z,10Z,13Z,16Z)); TG(20:0/22:4(7Z,10Z,13Z,16Z)/22:5(4Z,7Z,10Z,13Z,16Z)); TG(20:0/22:4(7Z,10Z,13Z,16Z)/18:3(9Z,12Z,15Z)); TG(20:0/22:4(7Z,10Z,13Z,16Z)/18:4(6Z,9Z,12Z,15Z)); TG(20:0/22:4(7Z,10Z,13Z,16Z)/20:4(8Z,11Z,14Z,17Z)); TG(20:0/22:4(7Z,10Z,13Z,16Z)/20:5(5Z,8Z,11Z,14Z,17Z)); TG(20:0/22:4(7Z,10Z,13Z,16Z)/22:5(7Z,10Z,13Z,16Z,19Z)); TG(20:0/22:4(7Z,10Z,13Z,16Z)/22:6(4Z,7Z,10Z,13Z,16Z,19Z)); TG(20:0/22:4(7Z,10Z,13Z,16Z)/O-18:0); TG(20:0/22:5(4Z,7Z,10Z,13Z,16Z)/20:0); TG(20:0/22:5(4Z,7Z,10Z,13Z,16Z)/22:0); TG(20:0/22:5(4Z,7Z,10Z,13Z,16Z)/24:0); TG(20:0/22:5(4Z,7Z,10Z,13Z,16Z)/14:1(9Z)); TG(20:0/22:5(4Z,7Z,10Z,13Z,16Z)/16:1(9Z)); TG(20:0/22:5(4Z,7Z,10Z,13Z,16Z)/18:1(11Z)); TG(20:0/22:5(4Z,7Z,10Z,13Z,16Z)/18:1(9Z)); TG(20:0/22:5(4Z,7Z,10Z,13Z,16Z)/20:1(11Z)); TG(20:0/22:5(4Z,7Z,10Z,13Z,16Z)/20:3(5Z,8Z,11Z)); TG(20:0/22:5(4Z,7Z,10Z,13Z,16Z)/22:1(13Z)); TG(20:0/22:5(4Z,7Z,10Z,13Z,16Z)/24:1(15Z)); TG(20:0/22:5(4Z,7Z,10Z,13Z,16Z)/18:2(9Z,12Z)); TG(20:0/22:5(4Z,7Z,10Z,13Z,16Z)/18:3(6Z,9Z,12Z)); TG(20:0/22:5(4Z,7Z,10Z,13Z,16Z)/20:2n6); TG(20:0/22:5(4Z,7Z,10Z,13Z,16Z)/20:3n6); TG(20:0/22:5(4Z,7Z,10Z,13Z,16Z)/20:4(5Z,8Z,11Z,14Z)); TG(20:0/22:5(4Z,7Z,10Z,13Z,16Z)/22:2(13Z,16Z)); TG(20:0/22:5(4Z,7Z,10Z,13Z,16Z)/22:4(7Z,10Z,13Z,16Z)); TG(20:0/22:5(4Z,7Z,10Z,13Z,16Z)/22:5(4Z,7Z,10Z,13Z,16Z)); TG(20:0/22:5(4Z,7Z,10Z,13Z,16Z)/18:3(9Z,12Z,15Z)); TG(20:0/22:5(4Z,7Z,10Z,13Z,16Z)/18:4(6Z,9Z,12Z,15Z)); TG(20:0/22:5(4Z,7Z,10Z,13Z,16Z)/20:4(8Z,11Z,14Z,17Z)); TG(20:0/22:5(4Z,7Z,10Z,13Z,16Z)/20:5(5Z,8Z,11Z,14Z,17Z)); TG(20:0/22:5(4Z,7Z,10Z,13Z,16Z)/22:5(7Z,10Z,13Z,16Z,19Z)); TG(20:0/22:5(4Z,7Z,10Z,13Z,16Z)/22:6(4Z,7Z,10Z,13Z,16Z,19Z)); TG(20:0/22:5(4Z,7Z,10Z,13Z,16Z)/O-18:0); TG(20:0/18:3(9Z,12Z,15Z)/20:0); TG(20:0/18:3(9Z,12Z,15Z)/22:0); TG(20:0/18:3(9Z,12Z,15Z)/24:0); TG(20:0/18:3(9Z,12Z,15Z)/14:1(9Z)); TG(20:0/18:3(9Z,12Z,15Z)/16:1(9Z)); TG(20:0/18:3(9Z,12Z,15Z)/18:1(11Z)); TG(20:0/18:3(9Z,12Z,15Z)/18:1(9Z)); TG(20:0/18:3(9Z,12Z,15Z)/20:1(11Z)); TG(20:0/18:3(9Z,12Z,15Z)/20:3(5Z,8Z,11Z)); TG(20:0/18:3(9Z,12Z,15Z)/22:1(13Z)); TG(20:0/18:3(9Z,12Z,15Z)/24:1(15Z)); TG(20:0/18:3(9Z,12Z,15Z)/18:2(9Z,12Z)); TG(20:0/18:3(9Z,12Z,15Z)/18:3(6Z,9Z,12Z)); TG(20:0/18:3(9Z,12Z,15Z)/20:2n6); TG(20:0/18:3(9Z,12Z,15Z)/20:3n6); TG(20:0/18:3(9Z,12Z,15Z)/20:4(5Z,8Z,11Z,14Z)); TG(20:0/18:3(9Z,12Z,15Z)/22:2(13Z,16Z)); TG(20:0/18:3(9Z,12Z,15Z)/22:4(7Z,10Z,13Z,16Z)); TG(20:0/18:3(9Z,12Z,15Z)/22:5(4Z,7Z,10Z,13Z,16Z)); TG(20:0/18:3(9Z,12Z,15Z)/18:3(9Z,12Z,15Z)); TG(20:0/18:3(9Z,12Z,15Z)/18:4(6Z,9Z,12Z,15Z)); TG(20:0/18:3(9Z,12Z,15Z)/20:4(8Z,11Z,14Z,17Z)); TG(20:0/18:3(9Z,12Z,15Z)/20:5(5Z,8Z,11Z,14Z,17Z)); TG(20:0/18:3(9Z,12Z,15Z)/22:5(7Z,10Z,13Z,16Z,19Z)); TG(20:0/18:3(9Z,12Z,15Z)/22:6(4Z,7Z,10Z,13Z,16Z,19Z)); TG(20:0/18:3(9Z,12Z,15Z)/O-18:0); TG(20:0/18:4(6Z,9Z,12Z,15Z)/20:0); TG(20:0/18:4(6Z,9Z,12Z,15Z)/22:0); TG(20:0/18:4(6Z,9Z,12Z,15Z)/24:0); TG(20:0/18:4(6Z,9Z,12Z,15Z)/14:1(9Z)); TG(20:0/18:4(6Z,9Z,12Z,15Z)/16:1(9Z)); TG(20:0/18:4(6Z,9Z,12Z,15Z)/18:1(11Z)); TG(20:0/18:4(6Z,9Z,12Z,15Z)/18:1(9Z)); TG(20:0/18:4(6Z,9Z,12Z,15Z)/20:1(11Z)); TG(20:0/18:4(6Z,9Z,12Z,15Z)/20:3(5Z,8Z,11Z)); TG(20:0/18:4(6Z,9Z,12Z,15Z)/22:1(13Z)); TG(20:0/18:4(6Z,9Z,12Z,15Z)/24:1(15Z)); TG(20:0/18:4(6Z,9Z,12Z,15Z)/18:2(9Z,12Z)); TG(20:0/18:4(6Z,9Z,12Z,15Z)/18:3(6Z,9Z,12Z)); TG(20:0/18:4(6Z,9Z,12Z,15Z)/20:2n6); TG(20:0/18:4(6Z,9Z,12Z,15Z)/20:3n6); TG(20:0/18:4(6Z,9Z,12Z,15Z)/20:4(5Z,8Z,11Z,14Z)); TG(20:0/18:4(6Z,9Z,12Z,15Z)/22:2(13Z,16Z)); TG(20:0/18:4(6Z,9Z,12Z,15Z)/22:4(7Z,10Z,13Z,16Z)); TG(20:0/18:4(6Z,9Z,12Z,15Z)/22:5(4Z,7Z,10Z,13Z,16Z)); TG(20:0/18:4(6Z,9Z,12Z,15Z)/18:3(9Z,12Z,15Z)); TG(20:0/18:4(6Z,9Z,12Z,15Z)/18:4(6Z,9Z,12Z,15Z)); TG(20:0/18:4(6Z,9Z,12Z,15Z)/20:4(8Z,11Z,14Z,17Z)); TG(20:0/18:4(6Z,9Z,12Z,15Z)/20:5(5Z,8Z,11Z,14Z,17Z)); TG(20:0/18:4(6Z,9Z,12Z,15Z)/22:5(7Z,10Z,13Z,16Z,19Z)); TG(20:0/18:4(6Z,9Z,12Z,15Z)/22:6(4Z,7Z,10Z,13Z,16Z,19Z)); TG(20:0/18:4(6Z,9Z,12Z,15Z)/O-18:0); TG(20:0/20:4(8Z,11Z,14Z,17Z)/20:0); TG(20:0/20:4(8Z,11Z,14Z,17Z)/22:0); TG(20:0/20:4(8Z,11Z,14Z,17Z)/24:0); TG(20:0/20:4(8Z,11Z,14Z,17Z)/14:1(9Z)); TG(20:0/20:4(8Z,11Z,14Z,17Z)/16:1(9Z)); TG(20:0/20:4(8Z,11Z,14Z,17Z)/18:1(11Z)); TG(20:0/20:4(8Z,11Z,14Z,17Z)/18:1(9Z)); TG(20:0/20:4(8Z,11Z,14Z,17Z)/20:1(11Z)); TG(20:0/20:4(8Z,11Z,14Z,17Z)/20:3(5Z,8Z,11Z)); TG(20:0/20:4(8Z,11Z,14Z,17Z)/22:1(13Z)); TG(20:0/20:4(8Z,11Z,14Z,17Z)/24:1(15Z)); TG(20:0/20:4(8Z,11Z,14Z,17Z)/18:2(9Z,12Z)); TG(20:0/20:4(8Z,11Z,14Z,17Z)/18:3(6Z,9Z,12Z)); TG(20:0/20:4(8Z,11Z,14Z,17Z)/20:2n6); TG(20:0/20:4(8Z,11Z,14Z,17Z)/20:3n6); TG(20:0/20:4(8Z,11Z,14Z,17Z)/20:4(5Z,8Z,11Z,14Z)); TG(20:0/20:4(8Z,11Z,14Z,17Z)/22:2(13Z,16Z)); TG(20:0/20:4(8Z,11Z,14Z,17Z)/22:4(7Z,10Z,13Z,16Z)); TG(20:0/20:4(8Z,11Z,14Z,17Z)/22:5(4Z,7Z,10Z,13Z,16Z)); TG(20:0/20:4(8Z,11Z,14Z,17Z)/18:3(9Z,12Z,15Z)); TG(20:0/20:4(8Z,11Z,14Z,17Z)/18:4(6Z,9Z,12Z,15Z)); TG(20:0/20:4(8Z,11Z,14Z,17Z)/20:4(8Z,11Z,14Z,17Z)); TG(20:0/20:4(8Z,11Z,14Z,17Z)/20:5(5Z,8Z,11Z,14Z,17Z)); TG(20:0/20:4(8Z,11Z,14Z,17Z)/22:5(7Z,10Z,13Z,16Z,19Z)); TG(20:0/20:4(8Z,11Z,14Z,17Z)/22:6(4Z,7Z,10Z,13Z,16Z,19Z)); TG(20:0/20:4(8Z,11Z,14Z,17Z)/O-18:0); TG(20:0/20:5(5Z,8Z,11Z,14Z,17Z)/20:0); TG(20:0/20:5(5Z,8Z,11Z,14Z,17Z)/22:0); TG(20:0/20:5(5Z,8Z,11Z,14Z,17Z)/24:0); TG(20:0/20:5(5Z,8Z,11Z,14Z,17Z)/14:1(9Z)); TG(20:0/20:5(5Z,8Z,11Z,14Z,17Z)/16:1(9Z)); TG(20:0/20:5(5Z,8Z,11Z,14Z,17Z)/18:1(11Z)); TG(20:0/20:5(5Z,8Z,11Z,14Z,17Z)/18:1(9Z)); TG(20:0/20:5(5Z,8Z,11Z,14Z,17Z)/20:1(11Z)); TG(20:0/20:5(5Z,8Z,11Z,14Z,17Z)/20:3(5Z,8Z,11Z)); TG(20:0/20:5(5Z,8Z,11Z,14Z,17Z)/22:1(13Z)); TG(20:0/20:5(5Z,8Z,11Z,14Z,17Z)/24:1(15Z)); TG(20:0/20:5(5Z,8Z,11Z,14Z,17Z)/18:2(9Z,12Z)); TG(20:0/20:5(5Z,8Z,11Z,14Z,17Z)/18:3(6Z,9Z,12Z)); TG(20:0/20:5(5Z,8Z,11Z,14Z,17Z)/20:2n6); TG(20:0/20:5(5Z,8Z,11Z,14Z,17Z)/20:3n6); TG(20:0/20:5(5Z,8Z,11Z,14Z,17Z)/20:4(5Z,8Z,11Z,14Z)); TG(20:0/20:5(5Z,8Z,11Z,14Z,17Z)/22:2(13Z,16Z))